One subsystem of Shewanella_oneidensis_MR-1_SEED_model (yw595/SEED), a genome-scale metabolic model of Shewanella oneidensis: 10 reactions and 8 genes.
The model file names no subsystems; reactions are grouped by the subsystem or pathway that their identifiers have in BiGG, VMH, KEGG or MetaCyc, so a group may be only a fragment of its pathway.

reaction | equation | compartment | EC | gene rule | PMID
1-hydroxy-2-methyl-2-(E)-butenyl 4-diphosphate reductase (dmpp) | NADH + H+ + 1-Hydroxy-2-methyl-2-butenyl 4-diphosphate -> H2O + NAD + DMAPP | cytosol | 1.17.1.2 | peg.3185 | -
Dimethylallyl-diphosphate:isopentenyl-diphosphate | Isopentenyldiphosphate + DMAPP -> PPi + Geranyldiphosphate | cytosol | 2.5.1.10 | peg.1379 | -
Geranyl-diphosphate:isopentenyl-diphosphate geranyltrans-transferase | Isopentenyldiphosphate + Geranyldiphosphate -> PPi + Farnesyldiphosphate | cytosol | 2.5.1.10 | peg.1379 | -
trans,trans-Farnesyl-diphosphate:isopentenyl-diphosphate | Isopentenyldiphosphate + Farnesyldiphosphate -> PPi + Geranylgeranyl diphosphate | cytosol | 2.5.1.29 | peg.3289 | -
Undecaprenyl diphosphate synthase | 8 Isopentenyldiphosphate + Farnesyldiphosphate -> 8 PPi + Bactoprenyl diphosphate | cytosol | 2.5.1.31 | peg.1469 | -
1-Deoxy-D-xylulose-5-phosphate isomeroreductase | NADP + 2-C-methyl-D-erythritol4-phosphate <-> NADPH + H+ + 1-deoxy-D-xylulose5-phosphate | cytosol | 1.1.1.267 | peg.1471 | -
1-hydroxy-2-methyl-2-(E)-butenyl 4-diphosphate reductase (ipdp) | NADH + H+ + 1-Hydroxy-2-methyl-2-butenyl 4-diphosphate -> H2O + NAD + Isopentenyldiphosphate | cytosol | 1.17.1.2 | peg.3185 | -
CTP: 2-C-Methyl-D-erythritol 4-phosphate cytidylyltransferase | CTP + 2-C-methyl-D-erythritol4-phosphate -> PPi + 4--cytidine5-diphospho-2-C-methyl-D-erythritol | cytosol | 2.7.7.60 | peg.3104 | -
ATP: 4-(Cytidine 5'-diphospho)-2-C-methyl-D-erythritol | ATP + 4--cytidine5-diphospho-2-C-methyl-D-erythritol -> ADP + 2-phospho-4--cytidine5-diphospho-2-C-methyl-D-erythritol | cytosol | 2.7.1.148 | peg.3449 | -
2-Phospho-4-(cytidine 5'-diphospho)-2-C-methyl-D-erythritol | 2-phospho-4--cytidine5-diphospho-2-C-methyl-D-erythritol -> CMP + 2-C-methyl-D-erythritol2-4-cyclodiphosphate | cytosol | 4.6.1.12 | peg.3103 | -

Genes: peg.3449, peg.1379, peg.3185, peg.1471, peg.3289, peg.3103, peg.3104, peg.1469

Subsystem: Terpenoid backbone biosynthesis